KBase model GCF_000831005.1: Thiamine metabolism
Organism: Marinobacter salarius
5 reactions and 2 genes.
The model file names no subsystems; reactions are grouped by the subsystem or pathway that their identifiers have in BiGG, VMH, KEGG or MetaCyc, so a group may be only a fragment of its pathway.

- ATP + Toxopyrimidine ⇌ ADP + H+ + 4-Amino-5-phosphomethyl-2-methylpyrimidine in the cytosol. ATP:4-amino-5-hydroxymethyl-2-methylpyrimidine 5-phosphotransferase (EC 2.7.1.49), encoded by AU15_RS03750.
- ATP + H+ + 4-Amino-5-phosphomethyl-2-methylpyrimidine ⇌ ADP + 4-Amino-2-methyl-5-diphosphomethylpyrimidine in the cytosol. ATP:4-amino-2-methyl-5-phosphomethylpyrimidine phosphotransferase (EC 2.7.4.7), encoded by AU15_RS03750.
- 4-Methyl-5--2-phosphoethyl-thiazole + 4-Amino-2-methyl-5-diphosphomethylpyrimidine → PPi + Thiamine phosphate in the cytosol. 2-methyl-4-amino-5-hydroxymethylpyrimidine-diphosphate:4-methyl-5-(2-phosphoethyl)-thiazole 2-methyl-4-aminopyridine-5-methenyltransferase (EC 2.5.1.3), no gene assigned.
- ATP + H+ + Thiamine phosphate → ADP + TPP in the cytosol. ATP:thiamin-phosphate phosphotransferase (EC 2.7.4.16), no gene assigned.
- Pyruvate + H+ + Glyceraldehyde3-phosphate → CO2 + 1-deoxy-D-xylulose5-phosphate in the cytosol. 1-Deoxy-D-xylulose-5-phosphate pyruvate-lyase (carboxylating) (EC 2.2.1.7), encoded by AU15_RS08025.